filtered-Reactions.tbl (DriesClose/Validation-PaRMMoSaHN): bile acids deconjugation
Organism: an organism or community that the file does not name
4 reactions and 1 gene.

1. Glycochenodeoxycholate amidohydrolase (rxn02795_c0), EC 3.5.1.24
   H2O + Glycochenodeoxycholate -> Glycine + Chenodiol  (extracellular space)
   Genes: OCPOBL_26785

2. Glycodeoxycholate amidohydrolase (rxn03094_c0), EC 3.5.1.24
   H2O + Glycodeoxycholate <-> Glycine + Deoxycholate  (cytosol)
   Genes: OCPOBL_26785

3. Taurodeoxycholate amidohydrolase (rxn03095_c0), EC 3.5.1.24
   H2O + Taurodeoxycholate <-> Deoxycholate + Taurine  (cytosol)
   Genes: OCPOBL_26785

4. Glycocholate amidohydrolase (rxn04068_c0), EC 3.5.1.24
   H2O + Glycocholate -> Glycine + Cholate  (extracellular space)
   Genes: OCPOBL_26785